Results_151015_negative_control_0.25_iMM904_NADcorrected_1127_FTHFLm_g_m_n_c (tlawrence3/Tasmanian-Devil): Transport, Nuclear
Organism: Saccharomyces cerevisiae S288C
4 reactions.
The model file names no subsystems; reactions are grouped by the subsystem or pathway that their identifiers have in BiGG, VMH, KEGG or MetaCyc, so a group may be only a fragment of its pathway.

1. CO2 nuclear transport via diffusion (R_CO2tn)
   CO2 [nucleus] ⇌ CO2 [cytosol]

2. Bicarbonate nuclear transport via diffusion (R_HCO3tn)
   Bicarbonate [cytosol] ⇌ Bicarbonate [nucleus]

3. Aspartate nuclear transport via proton symport (R_ASPt2n)
   L_Aspartate [cytosol] ⇌ L_Aspartate [nucleus]

4. L aspartate nuclear transport via diffusion (R_ASPt5n)
   L_Aspartate [nucleus] ⇌ L_Aspartate [cytosol]